One subsystem of SRR9205598.asm1 (Gibbons-Lab/2021_microbiome_course_data), a genome-scale metabolic model of an organism or community that the file does not name: 16 reactions and 20 genes.
The model file names no subsystems; reactions are grouped by the subsystem or pathway that their identifiers have in BiGG, VMH, KEGG or MetaCyc, so a group may be only a fragment of its pathway.

1. Oxoglutarate dehydrogenase (dihydrolipoamide S-succinyltransferase), EC 2.3.1.61
   CoA + S Succinyldihydrolipoamide -> Dihydrolipoamide + Succinyl-CoA  (cytosol)
   Genes: k141_39_21

2. Succinyl-CoA synthetase (ADP-forming), EC 6.2.1.5
   ATP + CoA + Succinate <-> ADP + Phosphate + Succinyl-CoA  (cytosol)
   Genes: k141_54_25 or (k141_114_20 and k141_114_21)

3. FRD, EC 1.3.5.1
   FADH2 + Fumarate -> FAD + Succinate  (cytosol)
   Genes: k141_54_29

4. Fumarate reductase
   Fumarate + Menaquinol 8 -> Menaquinone 8 + Succinate  (cytosol)
   Genes: k141_54_29

5. Fumarate reductase, EC 1.3.99.1
   2-Demethylmenaquinol 8 + Fumarate -> 2-Demethylmenaquinone 8 + Succinate  (cytosol)
   Genes: k141_54_29

6. Fumarase, EC 4.2.1.2
   Fumarate + H2O <-> L-Malate  (cytosol)
   Genes: k141_76_103 or k141_87_18

7. Malate dehydrogenase, EC 1.1.1.299, 1.1.1.37
   L-Malate + NAD+ <-> H+ + NADH + Oxaloacetate  (cytosol)
   Genes: k141_159_33

8. Citrate synthase, EC 2.3.3.1, 2.3.3.16, 2.3.3.3
   Acetyl-CoA + H2O + Oxaloacetate -> Citrate + CoA + H+  (cytosol)
   Genes: k141_152_8

9. Aconitate hydratase, EC 4.2.1.3
   Citrate <-> Isocitrate  (cytosol)
   Genes: k141_152_10 or (k141_8_3 and k141_8_4)

10. Aconitase (half-reaction B, Isocitrate hydro-lyase), EC 4.2.1.3
   Cis-Aconitate + H2O <-> Isocitrate  (cytosol)
   Genes: k141_152_10

11. Isocitrate dehydrogenase (NADP), EC 1.1.1.42
   Isocitrate + NADP+ <-> 2-Oxoglutarate + CO2 + NADPH  (cytosol)
   Genes: k141_152_9

12. 2-Oxogluterate dehydrogenase, EC 1.2.1.52, 1.2.4.2, 1.8.1.4, 2.3.1.61
   2-Oxoglutarate + CoA + NAD+ -> CO2 + NADH + Succinyl-CoA  (cytosol)
   Genes: k141_54_27 or k141_87_17 or (k141_39_21 and k141_54_27)

13. MNXR84838
   2-Oxoglutarate + CoA + 2 Oxidized ferredoxin -> CO2 + 2 Reduced ferredoxin + H+ + Succinyl-CoA  (cytosol)
   Genes: k141_12_7 and k141_12_8

14. 2 oxoglutarate decarboxylase, EC 4.1.1.71
   2-Oxoglutarate + H+ -> CO2 + Succinic semialdehyde  (cytosol)
   Genes: k141_116_25 or k141_8_35

15. Aconitase (half-reaction A, Citrate hydro-lyase), EC 4.2.1.3
   Citrate <-> Cis-Aconitate + H2O  (cytosol)
   Genes: k141_152_10

16. Succinate dehydrogenase, EC 1.3.5.1
   FADH2 + Fumarate -> FAD + Succinate  (cytosol)
   Genes: k141_54_29 or k141_97_128

Genes: k141_152_10, k141_8_3, k141_8_4, k141_54_27, k141_87_17, k141_39_21, k141_152_8, k141_54_29, k141_76_103, k141_87_18, k141_152_9, k141_12_7, k141_12_8, k141_159_33, k141_116_25, k141_8_35, k141_97_128, k141_54_25, k141_114_20, k141_114_21

Subsystem: Citric Acid Cycle